Saldivar2024 - iAS473 - Methylacidiphilum fumariolicum - GEM (zoey-rw/soil_microbe_GEMs): Terpenoid backbone biosynthesis
Organism: an organism or community that the file does not name
3 reactions and 4 genes.
The model file names no subsystems; reactions are grouped by the subsystem or pathway that their identifiers have in BiGG, VMH, KEGG or MetaCyc, so a group may be only a fragment of its pathway.

reaction | equation | compartment | EC | gene rule | PMID
RXN0-882 | H+ + 2 a reduced ferredoxin [iron-sulfur] cluster + 2-C-methyl-D-erythritol-2,4-cyclodiphosphate → (E)-4-hydroxy-3-methylbut-2-en-1-yl diphosphate + 2 an oxidized ferredoxin [iron-sulfur] cluster + H2O | cytosol | 1.17.7.1 | ispG [KZZ20_RS03990] | -
1-hydroxy-2-methyl-2-(E)-butenyl 4-diphosphate reductase (dmpp) | (E)-4-hydroxy-3-methylbut-2-en-1-yl diphosphate + 2 H+ + 2 a reduced ferredoxin [iron-sulfur] cluster → prenyl diphosphate + 2 an oxidized ferredoxin [iron-sulfur] cluster + H2O | cytosol | 1.17.7.4 | KZZ20_RS04480 | -
Hexaprenyl diphosphate synthase ((2E,6E)-farnesyl-diphosphate specific) | 3 isopentenyl diphosphate + (2E,6E)-farnesyl diphosphate ⇌ all-trans-hexaprenyl diphosphate + 3 diphosphate | cytosol | 2.5.1.83 | KZZ20_RS02530 or KZZ20_RS07675 | -

Genes: KZZ20_RS04480, ispG, KZZ20_RS02530, KZZ20_RS07675